# Degradation of aromatic compounds - Amycolatopsis carbonis
KEGG pathway acab01220
Organism: Amycolatopsis carbonis (Prokaryotes > Bacteria > Actinomycetota > Amycolatopsis)
Projected from a reference pathway through KEGG orthologs, so not all of it need apply to this organism.
Class: Pathway map

Microorganisms are known to be capable of degrading diverse chemical substances including man-made chemicals in the environment that are mostly aromatic compounds. This diagram illustrates combination patterns of reaction modules for biodegradation of aromatic compounds, consisting of three main types of ring dihydroxylation modules, followed by meta- or ortho-cleavage modules, together with an optional preprocessing module for converting methyl group to carboxyl group on the aromatic ring.

Catechol meta-cleavage, catechol => acetyl-CoA / 4-methylcatechol => propanoyl-CoA (module M00569, partly present):
1. Catechol => 2-Hydroxymuconate semialdehyde. Reaction R00816. No gene is listed for this step.
2. 2-Hydroxymuconate semialdehyde => 2-Hydroxymuconate. 2-Hydroxymuconate semialdehyde + NAD+ + H2O <=> 2-Hydroxymuconate + NADH + H+ (R02762, EC 1.2.1.85). Catalysed by aminomuconate-semialdehyde/2-hydroxymuconate-6-semialdehyde dehydrogenase: QRX50_14470.
3. 2-Hydroxymuconate <=> gamma-Oxalocrotonate (R03966, EC 5.3.2.6). Catalysed by 4-oxalocrotonate tautomerase: QRX50_20865, QRX50_22810.
4. gamma-Oxalocrotonate => 2-Hydroxy-2,4-pentadienoate. gamma-Oxalocrotonate <=> 2-Hydroxy-2,4-pentadienoate + CO2 (R02602, EC 4.1.1.77). Catalysed by 2-oxo-3-hexenedioate decarboxylase: QRX50_14490, QRX50_20860.
5. 2-Hydroxy-2,4-pentadienoate => 4-Hydroxy-2-oxopentanoate. 2-Hydroxy-2,4-pentadienoate + H2O <=> 4-Hydroxy-2-oxopentanoate (R02601, EC 4.2.1.80). Catalysed by 2-keto-4-pentenoate hydratase: QRX50_14475, QRX50_20855, QRX50_20895, QRX50_21125.
6. 4-Hydroxy-2-oxopentanoate => Pyruvate + Acetaldehyde. Acetaldehyde + Pyruvate <=> 4-Hydroxy-2-oxopentanoate (R00750, EC 4.1.3.39). Catalysed by 4-hydroxy 2-oxovalerate aldolase: dmpG (QRX50_14485).
7. Acetaldehyde => Acetyl-CoA. Acetaldehyde + CoA + NAD+ <=> Acetyl-CoA + NADH + H+ (R00228, EC 1.2.1.10). Catalysed by acetaldehyde dehydrogenase: QRX50_14480.
8. New starting compound: 4-Methylcatechol => 2-Hydroxy-5-methyl-cis,cis-muconic semialdehyde. Reaction R05295. No gene is listed for this step.
9. 2-Hydroxy-5-methyl-cis,cis-muconic semialdehyde => 2-Hydroxy-5-methyl-cis,cis-muconate. 2-Hydroxy-5-methyl-cis,cis-muconic semialdehyde + NAD+ + H2O <=> 2-Hydroxy-5-methyl-cis,cis-muconate + NADH + H+ (R05353, EC 1.2.1.85). Catalysed by aminomuconate-semialdehyde/2-hydroxymuconate-6-semialdehyde dehydrogenase: QRX50_14470.
10. 2-Hydroxy-5-methyl-cis,cis-muconate <=> 2-Oxo-5-methyl-cis-muconate (R05389, EC 5.3.2.6). Catalysed by 4-oxalocrotonate tautomerase: QRX50_20865, QRX50_22810.
11. 2-Oxo-5-methyl-cis-muconate => 2-Hydroxy-cis-hex-2,4-dienoate. 2-Oxo-5-methyl-cis-muconate <=> 2-Hydroxy-cis-hex-2,4-dienoate + CO2 (R05374, EC 4.1.1.77). Catalysed by 2-oxo-3-hexenedioate decarboxylase: QRX50_14490, QRX50_20860.
12. 2-Hydroxy-cis-hex-2,4-dienoate => 4-Hydroxy-2-oxohexanoic acid. Reaction R05864. No gene is listed for this step.
13. 4-Hydroxy-2-oxohexanoic acid => Pyruvate + Propanal. Reaction R05298. No gene is listed for this step.
14. Propanal => Propanoyl-CoA. Reaction R09097. No gene is listed for this step.

Xylene degradation, xylene => methylbenzoate (module M00537, partly present):
1. p-Xylene => 4-Methylbenzyl alcohol. Reaction R05288. No gene is listed for this step.
2. 4-Methylbenzyl alcohol => p-Tolualdehyde. 4-Methylbenzyl alcohol + NAD+ <=> p-Tolualdehyde + NADH + H+ (R05282, EC 1.1.1.90). Catalysed by aryl-alcohol dehydrogenase: QRX50_27245, QRX50_38505.
3. p-Tolualdehyde => Toluate. p-Tolualdehyde + NADP+ + H2O <=> Toluate + NADPH + H+ (R05289, EC 1.2.1.28). Catalysed by benzaldehyde dehydrogenase (NAD): QRX50_30870.
4. New starting compound: o-Xylene => 2-Methylbenzyl alcohol. Reaction R05442. No gene is listed for this step.
5. 2-Methylbenzyl alcohol => 2-Methylbenzaldehyde. 2-Methylbenzyl alcohol + NAD+ <=> 2-Methylbenzaldehyde + NADH + H+ (R05348, EC 1.1.1.90). Catalysed by aryl-alcohol dehydrogenase: QRX50_27245, QRX50_38505.
6. 2-Methylbenzaldehyde => o-Toluate. 2-Methylbenzaldehyde + NADP+ + H2O <=> o-Toluate + NADPH + H+ (R05663, EC 1.2.1.28). Catalysed by benzaldehyde dehydrogenase (NAD): QRX50_30870.
7. New starting compound: m-Xylene => 3-Methylbenzyl alcohol. Reaction R05443. No gene is listed for this step.
8. 3-Methylbenzyl alcohol => 3-Methylbenzaldehyde. 3-Methylbenzyl alcohol + NAD+ <=> 3-Methylbenzaldehyde + NADH + H+ (R05347, EC 1.1.1.90). Catalysed by aryl-alcohol dehydrogenase: QRX50_27245, QRX50_38505.
9. 3-Methylbenzaldehyde => m-Methylbenzoate. 3-Methylbenzaldehyde + NADP+ + H2O <=> m-Methylbenzoate + NADPH + H+ (R05664, EC 1.2.1.28). Catalysed by benzaldehyde dehydrogenase (NAD): QRX50_30870.

Catechol ortho-cleavage, catechol => 3-oxoadipate (module M00568, partly present):
1. Catechol => cis,cis-Muconate. Catechol + Oxygen <=> cis,cis-Muconate (R00817, EC 1.13.11.1). Catalysed by catechol 1,2-dioxygenase: catA (QRX50_13355), QRX50_49235.
2. cis,cis-Muconate => (S)-5-Oxo-2,5-dihydrofuran-2-acetate. Reaction R06989. No gene is listed for this step.
3. (S)-5-Oxo-2,5-dihydrofuran-2-acetate <=> 2-Oxo-2,3-dihydrofuran-5-acetate (R06990, EC 5.3.3.4). Catalysed by muconolactone D-isomerase: catC (QRX50_13360).
4. 2-Oxo-2,3-dihydrofuran-5-acetate => 3-Oxoadipate. 2-Oxo-2,3-dihydrofuran-5-acetate + H2O <=> 3-Oxoadipate (R02991, EC 3.1.1.24). Catalysed by 3-oxoadipate enol-lactonase: QRX50_06010, QRX50_30825, QRX50_40705, pcaD (QRX50_47385).

Toluene degradation, toluene => benzoate (module M00538, partly present):
1. Toluene => Benzyl alcohol. Reaction R02550. No gene is listed for this step.
2. Benzyl alcohol => Benzaldehyde. Benzyl alcohol + NAD+ <=> Benzaldehyde + NADH + H+ (R01763, EC 1.1.1.90). Catalysed by aryl-alcohol dehydrogenase: QRX50_27245, QRX50_38505.
3. Benzaldehyde => Benzoate. Benzaldehyde + NAD+ + H2O <=> Benzoate + NADH + H+ (R01419, EC 1.2.1.28). Catalysed by benzaldehyde dehydrogenase (NAD): QRX50_30870.

Further reactions:
  trans-Cinnamate => cis-3-(3-Carboxyethenyl)-3,5-cyclohexadiene-1,2-diol. trans-Cinnamate + Oxygen + NADH + H+ <=> cis-3-(3-Carboxyethenyl)-3,5-cyclohexadiene-1,2-diol + NAD+ (R06783, EC 1.14.12.19). Catalysed by 3-phenylpropionate/trans-cinnamate dioxygenase ferredoxin reductase component: QRX50_05505, QRX50_21335, QRX50_29495, QRX50_37780, QRX50_44550, QRX50_47530, QRX50_49115; 3-phenylpropionate/trans-cinnamate dioxygenase ferredoxin component: QRX50_29745.
  2-Hydroxy-5-carboxymethylmuconate semialdehyde => 5-Carboxymethyl-2-hydroxymuconate. 2-Hydroxy-5-carboxymethylmuconate semialdehyde + NAD+ + H2O <=> 5-Carboxymethyl-2-hydroxymuconate + NADH + H+ (R04418, EC 1.1.1.312). Catalysed by 2-hydroxy-4-carboxymuconate semialdehyde hemiacetal dehydrogenase: QRX50_16390.
  p-Cumate => cis-2,3-Dihydroxy-2,3-dihydro-p-cumate. p-Cumate + Oxygen + NADH + H+ <=> cis-2,3-Dihydroxy-2,3-dihydro-p-cumate + NAD+ (R05247, EC 1.14.12.25). Catalysed by p-cumate 2,3-dioxygenase subunit alpha: QRX50_20885; p-cumate 2,3-dioxygenase subunit beta: QRX50_20875.
  Benzene => Phenol. Benzene + Oxygen + NADH + H+ <=> Phenol + NAD+ + H2O (R10042, EC 1.14.13.244). Catalysed by phenol/toluene 2-monooxygenase (NADH) P3/A3: QRX50_13335; phenol/toluene 2-monooxygenase (NADH) P1/A1: QRX50_13325; phenol/toluene 2-monooxygenase (NADH) P2/A2: QRX50_13330; phenol/toluene 2-monooxygenase (NADH) P4/A4: QRX50_13340; phenol/toluene 2-monooxygenase (NADH) P5/A5: QRX50_13345.
  Phenol => Catechol. Phenol + Oxygen + NADH + H+ <=> Catechol + NAD+ + H2O (R10043, EC 1.14.13.244). Catalysed by phenol/toluene 2-monooxygenase (NADH) P3/A3: QRX50_13335; phenol/toluene 2-monooxygenase (NADH) P1/A1: QRX50_13325; phenol/toluene 2-monooxygenase (NADH) P2/A2: QRX50_13330; phenol/toluene 2-monooxygenase (NADH) P4/A4: QRX50_13340; phenol/toluene 2-monooxygenase (NADH) P5/A5: QRX50_13345.
  Phthalate => cis-4,5-Dihydroxycyclohexa-1(6),2-diene-1,2-dicarboxylate. Phthalate + Oxygen + NADH + H+ <=> cis-4,5-Dihydroxycyclohexa-1(6),2-diene-1,2-dicarboxylate + NAD+ (R03630, EC 1.14.12.7). Catalysed by phthalate 4,5-dioxygenase: QRX50_19585, QRX50_29820, QRX50_37835, QRX50_49170.
  4-Methylcatechol => 3-Methyl-cis,cis-hexadienedioate. 4-Methylcatechol + Oxygen <=> 3-Methyl-cis,cis-hexadienedioate (R05299, EC 1.13.11.1). Catalysed by catechol 1,2-dioxygenase: catA, QRX50_49235.
  3,4-Dihydroxybenzoate => 3-Carboxy-cis,cis-muconate. 3,4-Dihydroxybenzoate + Oxygen <=> 3-Carboxy-cis,cis-muconate (R01631, EC 1.13.11.3). Catalysed by protocatechuate 3,4-dioxygenase, alpha subunit: pcaG (QRX50_47390); protocatechuate 3,4-dioxygenase, beta subunit: pcaH (QRX50_47395).
  3-Carboxy-cis,cis-muconate => 2-Carboxy-2,5-dihydro-5-oxofuran-2-acetate. 2-Carboxy-2,5-dihydro-5-oxofuran-2-acetate <=> 3-Carboxy-cis,cis-muconate (R03307, EC 5.5.1.2). Catalysed by 3-carboxy-cis,cis-muconate cycloisomerase: QRX50_22505.
  2-Carboxy-2,5-dihydro-5-oxofuran-2-acetate => 2-Oxo-2,3-dihydrofuran-5-acetate. 2-Carboxy-2,5-dihydro-5-oxofuran-2-acetate <=> 2-Oxo-2,3-dihydrofuran-5-acetate + CO2 (R03470, EC 4.1.1.44). Catalysed by 4-carboxymuconolactone decarboxylase: QRX50_01000, pcaC (QRX50_19600), pcaC (QRX50_47380).
  4-Hydroxybenzoate => 3,4-Dihydroxybenzoate. 4-Hydroxybenzoate + Oxygen + NADPH + H+ <=> 3,4-Dihydroxybenzoate + NADP+ + H2O (R01298, EC 1.14.13.2). Catalysed by p-hydroxybenzoate 3-monooxygenase: QRX50_05500, QRX50_16375.
  Toluene => o-Cresol. Toluene + Oxygen + NADH + H+ <=> o-Cresol + NAD+ + H2O (R03560, EC 1.14.13.243). Catalysed by phenol/toluene 2-monooxygenase (NADH) P3/A3: QRX50_13335; phenol/toluene 2-monooxygenase (NADH) P1/A1: QRX50_13325; phenol/toluene 2-monooxygenase (NADH) P2/A2: QRX50_13330; phenol/toluene 2-monooxygenase (NADH) P4/A4: QRX50_13340; phenol/toluene 2-monooxygenase (NADH) P5/A5: QRX50_13345.
  o-Cresol => 2,3-Dihydroxytoluene. o-Cresol + Oxygen + NADH + H+ <=> 2,3-Dihydroxytoluene + NAD+ + H2O (R03608, EC 1.14.13.243). Catalysed by phenol/toluene 2-monooxygenase (NADH) P3/A3: QRX50_13335; phenol/toluene 2-monooxygenase (NADH) P1/A1: QRX50_13325; phenol/toluene 2-monooxygenase (NADH) P2/A2: QRX50_13330; phenol/toluene 2-monooxygenase (NADH) P4/A4: QRX50_13340; phenol/toluene 2-monooxygenase (NADH) P5/A5: QRX50_13345.
  3-Hydroxybenzaldehyde => 3-Hydroxybenzoate. 3-Hydroxybenzaldehyde + NAD+ + H2O <=> 3-Hydroxybenzoate + NADH + H+ (R07667, EC 1.2.1.28). Catalysed by benzaldehyde dehydrogenase (NAD): QRX50_30870.
  2-Hydroxy-5-carboxymethylmuconate semialdehyde => 5-Carboxymethyl-2-hydroxymuconate. 2-Hydroxy-5-carboxymethylmuconate semialdehyde + NADP+ + H2O <=> 5-Carboxymethyl-2-hydroxymuconate + NADPH + H+ (R04419, EC 1.1.1.312). Catalysed by 2-hydroxy-4-carboxymuconate semialdehyde hemiacetal dehydrogenase: QRX50_16390.
  Phenol => 4-Hydroxybenzoate. 4-Hydroxybenzoate <=> Phenol + CO2 (R01238, EC 4.1.1.61). Catalysed by vanillate/4-hydroxybenzoate decarboxylase subunit C: QRX50_41230; flavin prenyltransferase: QRX50_30815, QRX50_35670, QRX50_41225, QRX50_45350; vanillate/4-hydroxybenzoate decarboxylase subunit D: QRX50_41235.
  Adipate semialdehyde => Adipate. Adipate semialdehyde + NADP+ + H2O <=> Adipate + NADPH + H+ (R05099, EC 1.2.1.4). Catalysed by NADP-dependent aldehyde dehydrogenase: QRX50_20915, QRX50_27810.
  4-Hydroxyphenylacetate => 3,4-Dihydroxyphenylacetate. 4-Hydroxyphenylacetate + Oxygen + NADH + H+ <=> 3,4-Dihydroxyphenylacetate + NAD+ + H2O (R02698, EC 1.14.14.9). Catalysed by 4-hydroxyphenylacetate 3-monooxygenase: QRX50_14440, QRX50_40860.
  2,4-Dichlorophenol => 3,5-Dichlorocatechol. 2,4-Dichlorophenol + Oxygen + NADPH + H+ <=> 3,5-Dichlorocatechol + NADP+ + H2O (R03997, EC 1.14.13.20). Catalysed by 2,4-dichlorophenol 6-monooxygenase: QRX50_27770.
  2-Chloromaleylacetate => 2-Maleylacetate. 2-Chloromaleylacetate + NADH <=> 2-Maleylacetate + NAD+ + Cl- (R05355, EC 1.3.1.32). Catalysed by maleylacetate reductase: QRX50_15105, QRX50_21795, QRX50_49230.
  4-Chlorophenol => 4-Chlorocatechol. 4-Chlorophenol + Oxygen + NADPH + H+ <=> 4-Chlorocatechol + NADP+ + H2O (R05441, EC 1.14.13.20). Catalysed by 2,4-dichlorophenol 6-monooxygenase: QRX50_27770.
  Phenylpropanoate => cis-3-(Carboxy-ethyl)-3,5-cyclo-hexadiene-1,2-diol. Phenylpropanoate + Oxygen + NADH + H+ <=> cis-3-(Carboxy-ethyl)-3,5-cyclo-hexadiene-1,2-diol + NAD+ (R06782, EC 1.14.12.19). Catalysed by 3-phenylpropionate/trans-cinnamate dioxygenase ferredoxin reductase component: QRX50_05505, QRX50_21335, QRX50_29495, QRX50_37780, QRX50_44550, QRX50_47530, QRX50_49115; 3-phenylpropionate/trans-cinnamate dioxygenase ferredoxin component: QRX50_29745.
  1-Hydroxymethylnaphthalene => 1-Naphthaldehyde. 1-Hydroxymethylnaphthalene + NAD+ <=> 1-Naphthaldehyde + NADH + H+ (R06917, EC 1.1.1.1). Catalysed by S-(hydroxymethyl)glutathione dehydrogenase / alcohol dehydrogenase: QRX50_09800, QRX50_27960; alcohol dehydrogenase, propanol-preferring: QRX50_12985, QRX50_17915, QRX50_30715.
  (2-Naphthyl)methanol => 2-Naphthaldehyde. (2-Naphthyl)methanol + NAD+ <=> 2-Naphthaldehyde + NADH + H+ (R06927, EC 1.1.1.1). Catalysed by S-(hydroxymethyl)glutathione dehydrogenase / alcohol dehydrogenase: QRX50_09800, QRX50_27960; alcohol dehydrogenase, propanol-preferring: QRX50_12985, QRX50_17915, QRX50_30715.
  2-Bromomaleylacetate => 2-Maleylacetate. 2-Bromomaleylacetate + NADH + H+ <=> 2-Maleylacetate + NAD+ + Bromide (R07781, EC 1.3.1.32). Catalysed by maleylacetate reductase: QRX50_15105, QRX50_21795, QRX50_49230.
